One subsystem of KBase model GCF_000344785.1, a genome-scale metabolic model of Corynebacterium callunae DSM 20147: 4 reactions and 7 genes.
The model file names no subsystems; reactions are grouped by the subsystem or pathway that their identifiers have in BiGG, VMH, KEGG or MetaCyc, so a group may be only a fragment of its pathway.

- ATP + D-Tagatose 6-phosphate ⇌ ADP + H+ + D-Tagatose 1,6-biphosphate in the cytosol. ATP:D-tagatose-6-phosphate 1-phosphotransferase (EC 2.7.1.11, 2.7.1.144, 2.7.1.56), encoded by (H924_RS08225 and H924_RS08210) or H924_RS05815.
- UDP-glucose ⇌ UDP-galactose in the cytosol. UDPglucose 4-epimerase (EC 5.1.3.2), encoded by H924_RS08155 and H924_RS01435.
- UDP-galactose ⇌ UDP-D-galacto-1,4-furanose in the cytosol. UDP-D-galactopyranose furanomutase (EC 5.4.99.9), encoded by H924_RS12245.
- ATP + Galactose ⇌ ADP + H+ + D-Galactose 1-phosphate in the cytosol. ATP:D-galactose 1-phosphotransferase (EC 2.7.1.6), encoded by H924_RS09495.

Subsystem: Galactose metabolism